One subsystem of Alcanivorax-pacificus (paromita98/RECONSTRUCTION-OF-GENOME-SCALE-METABOLIC-MODEL), a genome-scale metabolic model of Isoalcanivorax pacificus: 5 reactions and 9 genes.

- NAD + L-Malate → CO2 + Pyruvate + NADH in the cytosol. (S)-malate:NAD+ oxidoreductase (decarboxylating) (EC 1.1.1.38), encoded by NZ_CP004387_1_344456_345619.
- H+ + Oxaloacetate → CO2 + Pyruvate in the cytosol. oxaloacetate carboxy-lyase (pyruvate-forming) (EC 4.1.1.112, 4.1.1.3, 7.2.4.2), encoded by (NZ_CP004387_1_1573283_1575043 and NZ_CP004387_1_1575057_1576295) or NZ_CP004387_1_344414_345616.
- H2O + NADP + Acetaldehyde → 2 H+ + NADPH + Acetate in the cytosol. Acetaldehyde:NADP+ oxidoreductase (EC 1.2.1.4), encoded by NZ_CP004387_1_1556280_1557737 or NZ_CP004387_1_1605592_1607118 or NZ_CP004387_1_773351_771888.
- NAD + Carnitine ⇌ H+ + NADH + 3-Dehydrocarnitine in the cytosol. Carnitine:NAD+ 3-oxidoreductase (EC 1.1.1.108), no gene assigned.
- H2O + NADP + 6-Oxohexanoate ⇌ 2 H+ + NADPH + Adipate in the cytosol. 6-Oxohexanoate:NADP oxidoreductase (EC 1.2.1.4), encoded by NZ_CP004387_1_1556292_1557737 or NZ_CP004387_1_1605592_1607118 or NZ_CP004387_1_773321_771864.

Subsystem: L-carnitine degradation III